A KEGG organism pathway
Organism: Salmonella enterica subsp. enterica serovar Typhi CT18 (Prokaryotes > Bacteria > Enterobacteria > Salmonella)
Derived from the reference map by orthology, which does not show that the pathway is active here.

[Reactions]
- 3-Oxo-OPC8-CoA => OPC6-CoA. OPC6-CoA + Acetyl-CoA <=> CoA + 3-Oxo-OPC8-CoA (R07891, EC 2.3.1.16). Catalysed by acetyl-CoA acyltransferase: STY2621, fadA (STY3578).
- 3-Oxo-OPC6-CoA => OPC4-CoA. OPC4-CoA + Acetyl-CoA <=> CoA + 3-Oxo-OPC6-CoA (R07895, EC 2.3.1.16). Catalysed by acetyl-CoA acyltransferase: STY2621, fadA.
- 3-Oxo-OPC4-CoA => (+)-7-Isojasmonic acid CoA. (+)-7-Isojasmonic acid CoA + Acetyl-CoA <=> CoA + 3-Oxo-OPC4-CoA (R07899, EC 2.3.1.16). Catalysed by acetyl-CoA acyltransferase: STY2621, fadA.
- Phosphatidylcholine => (9Z,12Z,15Z)-Octadecatrienoic acid. Phosphatidylcholine + H2O <=> 1-Acyl-sn-glycero-3-phosphocholine + (9Z,12Z,15Z)-Octadecatrienoic acid (R07859, EC 3.1.1.4). Catalysed by phospholipase A1/A2: pldA (STY3602).
- Phosphatidylcholine => (9Z,12Z,15Z)-Octadecatrienoic acid. Phosphatidylcholine + H2O <=> 2-Acyl-sn-glycero-3-phosphocholine + (9Z,12Z,15Z)-Octadecatrienoic acid (R07860, EC 3.1.1.32). Catalysed by phospholipase A1/A2: pldA.

This pathway is alpha-Linolenic acid metabolism - Salmonella enterica subsp. enterica serovar Typhi CT18.
KEGG pathway sty00592
Class: Metabolism > Lipid metabolism
